One subsystem of Bacteroides sp. 1_1_14 (cgj-tang/MAMBO_MCMC_run), a genome-scale metabolic model of Bacteroides sp.: 9 reactions and 17 genes.
The model file names no subsystems; reactions are grouped by the subsystem or pathway that their identifiers have in BiGG, VMH, KEGG or MetaCyc, so a group may be only a fragment of its pathway.

1. acetate kinase, EC 2.7.2.1
   acetate + ATP <-> Acetyl phosphate + ADP  (cytosol)
   Genes: 0000000.0.peg.3623

2. phosphotransacetylase, EC 2.3.1.8
   Acetyl-CoA + hydrogenphosphate <-> Acetyl phosphate + Coenzyme A  (cytosol)
   Genes: 0000000.0.peg.3622

3. alcohol dehydrogenase (ethanol), EC 1.1.1.1
   ethanol + Nicotinamide adenine dinucleotide <-> acetaldehyde + proton + Nicotinamide adenine dinucleotide - reduced  (cytosol)
   Genes: 0000000.0.peg.288 or 0000000.0.peg.3552

4. D-Lactate dehydrogenase irreversible, EC 1.1.2.4, 1.1.2.5
   2 Ferricytochrome c + (R)-lactate -> 2 Ferrocytochrome C + 2 proton + pyruvate  (cytosol)
   Genes: 0000000.0.peg.3250

5. D-lactate dehydrogenase, EC 1.1.1.28
   (R)-lactate + Nicotinamide adenine dinucleotide <-> proton + Nicotinamide adenine dinucleotide - reduced + pyruvate  (cytosol)
   Genes: 0000000.0.peg.3250

6. pyruvate formate lyase, EC 2.3.1.54
   Coenzyme A + pyruvate -> Acetyl-CoA + Formate  (cytosol)
   Genes: (0000000.0.peg.1413 and 0000000.0.peg.1414 and 0000000.0.peg.1415) or 0000000.0.peg.4662

7. Acetyl-CoA:carbon-dioxide ligase (ADP-forming), EC 6.4.1.2
   Acetyl-CoA + Carboxybiotin-carboxyl-carrier protein -> Holocarboxylase (biotin covalent bound to Lys residue of apoC) + Malonyl-CoA  (cytosol)
   Genes: 0000000.0.peg.1463 or 0000000.0.peg.3439

8. Pyruvate-flavodoxin oxidoreductase (EC 1.2.7.-), EC 1.2.7.1
   Acetyl-CoA + carbon dioxide + Reduced ferredoxin <-> Coenzyme A + Oxidized ferredoxin + proton + pyruvate  (cytosol)
   Genes: 0000000.0.peg.4394

9. oxaloacetate decarboxylase, EC 1.1.1.38, 1.1.1.40, 4.1.1.3
   proton + Oxaloacetate -> carbon dioxide + pyruvate  (cytosol)
   Genes: 0000000.0.peg.279 or (0000000.0.peg.4450 and 0000000.0.peg.4451 and 0000000.0.peg.4452) or 0000000.0.peg.4459

Subsystem: Pyruvate metabolism